Cardiolipin Biosynthesis CL(i-12:0/a-13:0/i-24:0/25:0) (SMP0357437)

Organism: Homo sapiens
Category: Metabolite Pathway / Metabolic

Summary
Cardiolipin (CL) is an important component of the inner mitochondrial membrane where it constitutes about 20% of the total lipid composition. It is essential for the optimal function of numerous enzymes that are involved in mitochondrial energy metabolism (Wikipedia). Cardiolipin biosynthesis occurs mainly in the mitochondria, but there also exists an alternative synthesis route for CDP-diacylglycerol that takes place in the endoplasmic reticulum. This second route may supplement this pathway. All membrane-localized enzymes are coloured dark green in the image. First, dihydroxyacetone phosphate (or glycerone phosphate) from glycolysis is used by the cytosolic enzyme glycerol-3-phosphate dehydrogenase [NAD(+)] to synthesize sn-glycerol 3-phosphate. Second, the mitochondrial outer membrane enzyme glycerol-3-phosphate acyltransferase esterifies an acyl-group to the sn-1 position of sn-glycerol 3-phosphate to form 1-acyl-sn-glycerol 3-phosphate (lysophosphatidic acid or LPA). Third, the enzyme 1-acyl-sn-glycerol-3-phosphate acyltransferase converts LPA into phosphatidic acid (PA or 1,2-diacyl-sn-glycerol 3-phosphate) by esterifying an acyl-group to the sn-2 position of the glycerol backbone. PA is then transferred to the inner mitochondrial membrane to continue cardiolipin synthesis. Fourth, magnesium-dependent phosphatidate cytidylyltransferase catalyzes the conversion of PA into CDP-diacylglycerol. Fifth, CDP-diacylglycerol--glycerol-3-phosphate 3-phosphatidyltransferase synthesizes phosphatidylglycerophosphate (PGP). Sixth, phosphatidylglycerophosphatase and protein-tyrosine phosphatase dephosphorylates PGP to form phosphatidylglycerol (PG). Last, cardiolipin synthase catalyzes the synthesis of cardiolipin by transferring a phosphatidyl group from a second CDP-diacylglycerol to PG. It requires a divalent metal cation cofactor.

Proteins
Glycerol-3-phosphate dehydrogenase [NAD(+)], cytoplasmic (GPD1, P21695); 1-Acyl-sn-glycerol-3-phosphate acyltransferase epsilon (AGPAT5, Q9NUQ2); Phosphatidate cytidylyltransferase 2 (CDS2, O95674); CDP-diacylglycerol--glycerol-3-phosphate 3-phosphatidyltransferase, mitochondrial (PGS1, Q32NB8); Phosphatidylglycerophosphatase and protein-tyrosine phosphatase 1 (PTPMT1, Q8WUK0); Cardiolipin synthase (CRLS1, Q9UJA2); Glycerol-3-phosphate acyltransferase

Genes in the diagram
GPAM

Metabolites
Anteisotridecanoyl-CoA; CDP-DG(i-12:0/a-13:0); Coenzyme A; Cytidine monophosphate; Cytidine triphosphate; Dihydroxyacetone phosphate; Glycerol 3-phosphate; Hydrogen Ion; Isododecanoyl-CoA; LysoPA(i-12:0/0:0); NAD; NADH; PA(i-12:0/a-13:0); PG(16:0/16:0); PGP(i-12:0/a-13:0); Phosphate; Pyrophosphate; Water

Reactions among these elements
1. Dihydroxyacetone phosphate + NADH => Glycerol 3-phosphate + NAD; enzyme: Glycerol-3-phosphate dehydrogenase [NAD(+)], cytoplasmic (GPD1)
2. Isododecanoyl-CoA + Glycerol 3-phosphate => Coenzyme A + LysoPA(i-12:0/0:0); enzyme: Glycerol-3-phosphate acyltransferase (GPAM)
3. LysoPA(i-12:0/0:0) + Anteisotridecanoyl-CoA => PA(i-12:0/a-13:0) + Coenzyme A; enzyme: 1-Acyl-sn-glycerol-3-phosphate acyltransferase epsilon (AGPAT5)
4. Cytidine triphosphate + PA(i-12:0/a-13:0) => Pyrophosphate + CDP-DG(i-12:0/a-13:0); enzyme: Phosphatidate cytidylyltransferase 2 (CDS2)
5. CDP-DG(i-12:0/a-13:0) + Glycerol 3-phosphate => PGP(i-12:0/a-13:0) + Cytidine monophosphate; enzyme: CDP-diacylglycerol--glycerol-3-phosphate 3-phosphatidyltransferase, mitochondrial (PGS1)

References
PMID 16678169, PMID 21173190, PMID 22409430, PMID 18238778, PMID 24549054, PMID 7772607, PMID 14702039, PMID 17974005